One subsystem of SRR9219852.asm1 (Gibbons-Lab/2021_microbiome_course_data), a genome-scale metabolic model of an organism or community that the file does not name: 8 reactions and 2 genes.
The model file names no subsystems; reactions are grouped by the subsystem or pathway that their identifiers have in BiGG, VMH, KEGG or MetaCyc, so a group may be only a fragment of its pathway.

reaction | equation | compartment | EC | gene rule | PMID
NADH hydratase | H2O + NADH → (R)-NADHX | cytosol | - | k141_47_192 (can also be spontaneous) | -
NADHX epimerase | Adenosine 5'-(3-{5-[(2S)-5-carbamoyl-2-hydroxy-3,4-dihydropyridin-1-yl]-5-deoxy-?-D-ribofuranosyl} dihydrogen diphosphate) ⇌ (R)-NADHX | cytosol | - | k141_86_2 | -
NADH hydratase | H2O + NADH → Adenosine 5'-(3-{5-[(2S)-5-carbamoyl-2-hydroxy-3,4-dihydropyridin-1-yl]-5-deoxy-?-D-ribofuranosyl} dihydrogen diphosphate) | cytosol | - | k141_47_192 (can also be spontaneous) | -
NADHX dehydratase | ADP + Adenosine 5'-(3-{5-[(2S)-5-carbamoyl-2-hydroxy-3,4-dihydropyridin-1-yl]-5-deoxy-?-D-ribofuranosyl} dihydrogen diphosphate) → AMP + H+ + NADH + Phosphate | cytosol | - | k141_86_2 | -
NADPH hydratase | H2O + NADPH → (R)-NADPHX | cytosol | - | k141_47_192 (can also be spontaneous) | -
NADPHX epimerase | (R)-NADPHX ⇌ (S)-NADPHX | cytosol | - | k141_86_2 | -
NADPHX dehydratase | ADP + (S)-NADPHX → AMP + H+ + NADPH + Phosphate | cytosol | - | k141_86_2 | -
NADPH hydratase | H2O + NADPH → (S)-NADPHX | cytosol | - | k141_47_192 (can also be spontaneous) | -

Genes: k141_47_192, k141_86_2

Subsystem: Metabolite Repair